Arginine and proline metabolism in an organism or community that the file does not name
Subsystem of reannotated_base_v3 (JBEI/OMG), a genome-scale metabolic model of an organism or community that the file does not name. It holds 30 reactions and 76 genes.
The model file names no subsystems; reactions are grouped by the subsystem or pathway that their identifiers have in BiGG, VMH, KEGG or MetaCyc, so a group may be only a fragment of its pathway.

- H2O + O2 + gamma-L-Glutamylputrescine <=> NH3 + H2O2 + gamma-glutamyl-gamma-butyraldehyde in the cytosol. rxn05124 (EC 1.4.3.-), no gene assigned.
- H2O + 4-Guanidinobutanoate <=> Urea + GABA in the cytosol. 4-Guanidinobutanoate amidinohydrolase (EC 3.5.3.7), encoded by Pd630_LPD04814 or Pd630_LPD100669.
- H2O + L-Arginine <=> Ornithine + Urea in the cytosol. Arginase (EC 3.5.3.1), no gene assigned.
- 2-Oxoglutarate + Ornithine <=> L-Glutamate + L-Glutamate5-semialdehyde in the cytosol. Ornithine--oxo-glutarate aminotransferase (EC 2.6.1.13), encoded by Pd630_LPD02819.
- 2-Oxoglutarate + N-Acetylornithine <=> L-Glutamate + 2-Acetamido-5-oxopentanoate in the cytosol. Acetylornithine aminotransferase, mitochondrial (EC 2.6.1.11), encoded by Pd630_LPD05039.
- ATP + L-Glutamate <=> ADP + L-Glutamyl 5-phosphate in the cytosol. GLUTKIN-RXN.e (EC 2.7.2.11), encoded by Pd630_LPD09005217 or Pd630_LPD05417 or Pd630_LPD09005218.
- NADP + Phosphate + L-Glutamate5-semialdehyde <=> NADPH + H+ + L-Glutamyl 5-phosphate in the cytosol. L-glutamate-5-semialdehyde:NADP+ 5-oxidoreductase (phosphorylating) (EC 1.2.1.41), encoded by Pd630_LPD09005207.
- H2O + NAD + L-Glutamate5-semialdehyde <=> NADH + L-Glutamate + H+ in the cytosol. L-Glutamate 5-semialdehyde:NAD+ oxidoreductase (EC 1.2.1.88, 1.5.1.12), encoded by Pd630_LPD0906246 or Pd630_LPD110485.
- Acetyl-CoA + L-Glutamate <=> CoA + N-Acetyl-L-glutamate in the cytosol. Amino-acid N-acetyltransferase (EC 2.3.1.1), encoded by Pd630_LPD09004849.
- ATP + N-Acetyl-L-glutamate <=> ADP + n-acetylglutamyl-phosphate in the cytosol. ATP:N-acetyl-L-glutamate 5-phosphotransferase (EC 2.7.2.8), encoded by Pd630_LPD09004848 or Pd630_LPD09004848.
- NADP + Phosphate + 2-Acetamido-5-oxopentanoate <=> NADPH + H+ + n-acetylglutamyl-phosphate in the cytosol. N-acetyl-L-glutamate-5-semialdehyde:NADP+ 5-oxidoreductase (phosphrylating) (EC 1.2.1.38), encoded by Pd630_LPD05042.
- L-Glutamate + N-Acetylornithine <=> Ornithine + N-Acetyl-L-glutamate in the cytosol. GLUTAMATE-N-ACETYLTRANSFERASE-RXN.d (EC 2.3.1.35), encoded by Pd630_LPD09004849.
- Ornithine + Carbamoylphosphate <=> Phosphate + Citrulline in the cytosol. ornithine carbamoyltransferase (EC 2.1.3.3), encoded by Pd630_LPD05038.
- H2O + L-Arginine <=> NH3 + Citrulline in the cytosol. Arginine deiminase (EC 3.5.3.6), encoded by Pd630_LPD0903678 or Pd630_LPD0903678.
- N-Acetyl-L-citrulline + H2O <=> Citrulline + Acetate in the cytosol. RXN-7933.d (EC 3.5.1.16), no gene assigned.
- N-Acetylornithine + H2O <=> Acetate + Ornithine in the cytosol. Acetylornithine deacetylase (EC 3.5.1.14, 3.5.1.16), encoded by Pd630_LPD03466.
- L-Glutamate5-semialdehyde <=> 1-Pyrroline-5-carboxylate + H2O in the cytosol. L-glutamate 5-semialdehyde dehydratase (spontaneous), encoded by unknown gene.
- L-Proline + C15602 <=> 1-Pyrroline-5-carboxylate + p-Hydroquinone in the cytosol. L-proline:(acceptor) oxidoreductase (EC 1.5.99.8), no gene assigned.
- NAD + L-Proline <=> NADH + H+ + 1-Pyrroline-5-carboxylate in the cytosol. L-Proline:NAD+ 5-oxidoreductase (EC 1.5.1.2), encoded by Pd630_LPD0908324.
- NADP + L-Proline <=> NADPH + H+ + 1-Pyrroline-5-carboxylate in the cytosol. P5CR (EC 1.5.1.2), encoded by Pd630_LPD0908324.
- H2O + NAD + 4-Aminobutanal <=> NADH + H+ + GABA in the cytosol. ABAL dehydrogenase (EC 1.2.1.-, 1.2.1.19, 1.2.1.3), encoded by (Pd630_LPD0909042 or Pd630_LPD09001837 or Pd630_LPD120660 or Pd630_LPD0906282 or Pd630_LPD091402 or Pd630_LPD0904462 or Pd630_LPD160283 or Pd630_LPD01705 or Pd630_LPD0909184 or Pd630_LPD0909515 or Pd630_LPD160264 or Pd630_LPD07542 or Pd630_LPD07415 or Pd630_LPD0901895 or Pd630_LPD0909520 or Pd630_LPD04493 or Pd630_LPD091888 or Pd630_LPD07408 or Pd630_LPD00681 or Pd630_LPD0909476 or Pd630_LPD100150 or Pd630_LPD0906666 or Pd630_LPD0909325 or Pd630_LPD0909578 or Pd630_LPD0906425 or Pd630_LPD120604 or Pd630_LPD0909722 or Pd630_LPD07286 or Pd630_LPD120585 or Pd630_LPD100865 or Pd630_LPD090974 or Pd630_LPD120674 or Pd630_LPD07413 or Pd630_LPD02722 or Pd630_LPD03688 or Pd630_LPD07277 or Pd630_LPD0909080 or Pd630_LPD0908924 or Pd630_LPD0909350 or Pd630_LPD0906208 or Pd630_LPD0908810 or Pd630_LPD0323094 or Pd630_LPD0905986) or (Pd630_LPD01026 or Pd630_LPD0909218 or Pd630_LPD0903620 or Pd630_LPD100866) or Pd630_LPD091809.
- trans-4-Hydroxy-L-proline <=> cis-4-Hydroxy-D-proline in the cytosol. trans-4-Hydroxy-L-proline 2-epimerase (EC 5.1.1.8), no gene assigned.
- 5-Aminopentanoate + Lipoate <=> D-Proline + Dihydrolipoate in the cytosol. 5-Aminopentanoate:lipoate oxidoreductase (cyclizing) (EC 1.21.4.1), no gene assigned.
- trans-L-3-Hydroxyproline <=> H2O + 1-Pyrroline-2-carboxylate in the cytosol. trans-L-3-Hydroxyproline hydro-lyase (EC 4.2.1.77), no gene assigned.
- H2O + Allophanate <=> 2 CO2 + 2 NH3 in the cytosol. urea-1-carboxylate amidohydrolase (EC 3.5.1.54), encoded by Pd630_LPD0908405 or ((Pd630_LPD00910 or Pd630_LPD07853 or Pd630_LPD07551) and (Pd630_LPD00924 or Pd630_LPD0910047 or Pd630_LPD07552)).
- H2O + Agmatine <=> NH3 + N-Carbamoylputrescine in the cytosol. Agmatine deiminase (EC 3.5.3.12), encoded by Pd630_LPD02189 or Pd630_LPD0901668.
- 2-Oxo-5-guanidinopentanoate <=> CO2 + 4-Guanidinobutanal in the cytosol. 2-oxo-5-Guanidinopentanoate carboxy-lyase (EC 4.1.1.-, 4.1.1.75), no gene assigned.
- H2O + O2 + Putrescine <=> NH3 + H2O2 + 4-Aminobutanal in the cytosol. putrescine:oxygen oxidoreductase (deaminating) (EC 1.4.3.10, 1.4.3.22), no gene assigned.
- H2O <=> L-Proline in the cytosol. rxn05776 (EC 3.4.11.5), no gene assigned.
- N-Acetylornithine + Carbamoylphosphate <=> N-Acetyl-L-citrulline + Phosphate in the cytosol. carbamoyl-phosphate:N2-acetyl-L-ornithine carbamoyltransferase (EC 2.1.3.9), encoded by Pd630_LPD14029 or Pd630_LPD130216.

Genes: Pd630_LPD04814, Pd630_LPD100669, Pd630_LPD02819, Pd630_LPD0909042, Pd630_LPD09001837, Pd630_LPD120660, Pd630_LPD0906282, Pd630_LPD091402, Pd630_LPD0904462, Pd630_LPD160283, Pd630_LPD01705, Pd630_LPD0909184, Pd630_LPD0909515, Pd630_LPD160264, Pd630_LPD07542, Pd630_LPD07415, Pd630_LPD0901895, Pd630_LPD0909520, Pd630_LPD04493, Pd630_LPD091888, Pd630_LPD07408, Pd630_LPD00681, Pd630_LPD0909476, Pd630_LPD100150, Pd630_LPD0906666, Pd630_LPD0909325, Pd630_LPD0909578, Pd630_LPD0906425, Pd630_LPD120604, Pd630_LPD0909722, Pd630_LPD07286, Pd630_LPD120585, Pd630_LPD100865, Pd630_LPD090974, Pd630_LPD120674, Pd630_LPD07413, Pd630_LPD02722, Pd630_LPD03688, Pd630_LPD07277, Pd630_LPD0909080, Pd630_LPD0908924, Pd630_LPD0909350, Pd630_LPD0906208, Pd630_LPD0908810, Pd630_LPD0323094, Pd630_LPD0905986, Pd630_LPD01026, Pd630_LPD0909218, Pd630_LPD0903620, Pd630_LPD100866, Pd630_LPD091809, Pd630_LPD0908405, Pd630_LPD00910, Pd630_LPD07853, Pd630_LPD07551, Pd630_LPD00924, Pd630_LPD0910047, Pd630_LPD07552, Pd630_LPD02189, Pd630_LPD0901668, Pd630_LPD05042, Pd630_LPD0908324, Pd630_LPD09004848, Pd630_LPD0903678, Pd630_LPD05039, Pd630_LPD05038, Pd630_LPD09005217, Pd630_LPD05417, Pd630_LPD09005218, Pd630_LPD0906246, Pd630_LPD110485, Pd630_LPD09004849, Pd630_LPD09005207, Pd630_LPD03466, Pd630_LPD14029, Pd630_LPD130216